One subsystem of Lactobacillus intestinalis DSM 6629 (Tjmoutinho/Lactobacillus), a genome-scale metabolic model of Lactobacillus intestinalis DSM 6629: 13 reactions and 11 genes.
The model file names no subsystems; reactions are grouped by the subsystem or pathway that their identifiers have in BiGG, VMH, KEGG or MetaCyc, so a group may be only a fragment of its pathway.

- UTP + D-Tagatose 6-phosphate ⇌ UDP + H+ + D-Tagatose 1,6-biphosphate in the cytosol. UTP:D-Tagatose 6-phosphate 1-phosphotransferase (EC 2.7.1.11), encoded by 1423761_._3_._peg_._1296 or 1423761_._3_._peg_._1297.
- CTP + D-Tagatose 6-phosphate ⇌ H+ + CDP + D-Tagatose 1,6-biphosphate in the cytosol. CTP:D-Tagatose 6-phosphate 1-phosphotransferase (EC 2.7.1.11), encoded by 1423761_._3_._peg_._1296 or 1423761_._3_._peg_._1297.
- ATP + D-Tagatose 6-phosphate ⇌ ADP + H+ + D-Tagatose 1,6-biphosphate in the cytosol. ATP:D-tagatose-6-phosphate 1-phosphotransferase (EC 2.7.1.11, 2.7.1.144, 2.7.1.56), encoded by 1423761_._3_._peg_._1185 or 1423761_._3_._peg_._166 or (1423761_._3_._peg_._1296 or 1423761_._3_._peg_._1297) or 1423761_._3_._peg_._948.
- ITP + D-Tagatose 6-phosphate ⇌ H+ + IDP + D-Tagatose 1,6-biphosphate in the cytosol. ITP:D-Tagatose 6-phosphate 1-phosphotransferase (EC 2.7.1.11), encoded by 1423761_._3_._peg_._1296 or 1423761_._3_._peg_._1297.
- UDP-glucose ⇌ UDP-galactose in the cytosol. UDPglucose 4-epimerase (EC 5.1.3.2), encoded by 1423761_._3_._peg_._944.
- UDP-galactose ⇌ UDP-D-galacto-1,4-furanose in the cytosol. UDP-D-galactopyranose furanomutase (EC 5.4.99.9), encoded by 1423761_._3_._peg_._558.
- UTP + D-Galactose 1-phosphate ⇌ PPi + UDP-galactose in the cytosol. UTP:alpha-D-galactose-1-phosphate uridylyltransferase (EC 2.7.7.10), encoded by 1423761_._3_._peg_._1224 or 1423761_._3_._peg_._949.
- H2O + Stachyose → Galactose + Melitose in the cytosol. a-galactosidase (stachyose) (EC 3.2.1.22), encoded by 1423761_._3_._peg_._364.
- H2O + Melibiose ⇌ D-Glucose + Galactose in the cytosol. melibiose galactohydrolase (EC 3.2.1.22), encoded by 1423761_._3_._peg_._364.
- ATP + Galactose ⇌ ADP + H+ + D-Galactose 1-phosphate in the cytosol. ATP:D-galactose 1-phosphotransferase (EC 2.7.1.6), encoded by 1423761_._3_._peg_._948.
- H2O + Melitose → Sucrose + Galactose in the cytosol. Raffinose galactohydrolase (EC 3.2.1.22), encoded by 1423761_._3_._peg_._364.
- H2O + Sucrose → D-Glucose + D-Fructose in the cytosol. sucrose glucohydrolase (EC 3.2.1.10, 3.2.1.20, 3.2.1.48), encoded by 1423761_._3_._peg_._1243.
- H2O + Manninotriose → Galactose + Melibiose in the cytosol. rxn03838 (EC 3.2.1.22), encoded by 1423761_._3_._peg_._364.

Subsystem: Galactose metabolism